One subsystem of AGORA2 Eisenbergiella nov ERR2221109, a genome-scale metabolic model of Eisenbergiella nov ERR2221109, version 2.01: 128 reactions and 130 genes.

- ATP + H2O → ADP + H+ + phosphate in the cytosol. Demand for ATP, Cytosolic, no gene assigned.
- → DNA replication in the cytosol. DNA replication, encoded by unknown gene and ERR2221109.contigs.RAST.CDS.3994 and (ERR2221109.contigs.RAST.CDS.4919 or ERR2221109.contigs.RAST.CDS.3423) and ERR2221109.contigs.RAST.CDS.5450 and ERR2221109.contigs.RAST.CDS.3185 and unknown gene and ERR2221109.contigs.RAST.CDS.2503 and (ERR2221109.contigs.RAST.CDS.6517 or ERR2221109.contigs.RAST.CDS.5635 or ERR2221109.contigs.RAST.CDS.5801 or ERR2221109.contigs.RAST.CDS.6685) and (ERR2221109.contigs.RAST.CDS.987 or ERR2221109.contigs.RAST.CDS.1759) and (ERR2221109.contigs.RAST.CDS.5455 or ERR2221109.contigs.RAST.CDS.608) and ERR2221109.contigs.RAST.CDS.4771 and ERR2221109.contigs.RAST.CDS.6309 and (ERR2221109.contigs.RAST.CDS.5877 or ERR2221109.contigs.RAST.CDS.718 or ERR2221109.contigs.RAST.CDS.853 or ERR2221109.contigs.RAST.CDS.3477 or ERR2221109.contigs.RAST.CDS.3455 or ERR2221109.contigs.RAST.CDS.3056 or ERR2221109.contigs.RAST.CDS.3454 or ERR2221109.contigs.RAST.CDS.1026) and (ERR2221109.contigs.RAST.CDS.3789 or ERR2221109.contigs.RAST.CDS.6566 or ERR2221109.contigs.RAST.CDS.6212) and (ERR2221109.contigs.RAST.CDS.3362 or ERR2221109.contigs.RAST.CDS.2233 or ERR2221109.contigs.RAST.CDS.3414) and (ERR2221109.contigs.RAST.CDS.5456 or ERR2221109.contigs.RAST.CDS.607) and ERR2221109.contigs.RAST.CDS.2928 and (ERR2221109.contigs.RAST.CDS.1225 or ERR2221109.contigs.RAST.CDS.246) and ERR2221109.contigs.RAST.CDS.5452 and unknown gene and ERR2221109.contigs.RAST.CDS.6245 and ERR2221109.contigs.RAST.CDS.6310 and unknown gene.
- → Protein biosynthesis in the cytosol. Protein biosynthesis, encoded by ERR2221109.contigs.RAST.CDS.1270 and ERR2221109.contigs.RAST.CDS.1237 and ERR2221109.contigs.RAST.CDS.3255 and ERR2221109.contigs.RAST.CDS.3717 and ERR2221109.contigs.RAST.CDS.3690 and ERR2221109.contigs.RAST.CDS.6516 and ERR2221109.contigs.RAST.CDS.3719 and ERR2221109.contigs.RAST.CDS.3670 and ERR2221109.contigs.RAST.CDS.6594 and ERR2221109.contigs.RAST.CDS.5999 and ERR2221109.contigs.RAST.CDS.3703 and ERR2221109.contigs.RAST.CDS.3708 and ERR2221109.contigs.RAST.CDS.3743 and ERR2221109.contigs.RAST.CDS.3715 and unknown gene and ERR2221109.contigs.RAST.CDS.6304 and ERR2221109.contigs.RAST.CDS.3692 and ERR2221109.contigs.RAST.CDS.2004 and ERR2221109.contigs.RAST.CDS.3723 and ERR2221109.contigs.RAST.CDS.3722 and ERR2221109.contigs.RAST.CDS.6000 and unknown gene and (ERR2221109.contigs.RAST.CDS.447 or ERR2221109.contigs.RAST.CDS.6059) and ERR2221109.contigs.RAST.CDS.3706 and ERR2221109.contigs.RAST.CDS.1233 and ERR2221109.contigs.RAST.CDS.1697 and ERR2221109.contigs.RAST.CDS.3748 and ERR2221109.contigs.RAST.CDS.389 and ERR2221109.contigs.RAST.CDS.3714 and ERR2221109.contigs.RAST.CDS.3720 and ERR2221109.contigs.RAST.CDS.4761 and ERR2221109.contigs.RAST.CDS.2513 and ERR2221109.contigs.RAST.CDS.6485 and ERR2221109.contigs.RAST.CDS.3721 and ERR2221109.contigs.RAST.CDS.3716 and ERR2221109.contigs.RAST.CDS.3711 and ERR2221109.contigs.RAST.CDS.1072 and ERR2221109.contigs.RAST.CDS.3361 and ERR2221109.contigs.RAST.CDS.2006 and ERR2221109.contigs.RAST.CDS.3710 and ERR2221109.contigs.RAST.CDS.2424 and ERR2221109.contigs.RAST.CDS.312 and ERR2221109.contigs.RAST.CDS.4128 and ERR2221109.contigs.RAST.CDS.3712 and unknown gene and ERR2221109.contigs.RAST.CDS.1074 and ERR2221109.contigs.RAST.CDS.3363 and ERR2221109.contigs.RAST.CDS.3705 and ERR2221109.contigs.RAST.CDS.4410 and ERR2221109.contigs.RAST.CDS.2005 and unknown gene and ERR2221109.contigs.RAST.CDS.3707 and ERR2221109.contigs.RAST.CDS.4773 and (ERR2221109.contigs.RAST.CDS.5817 or ERR2221109.contigs.RAST.CDS.6303) and ERR2221109.contigs.RAST.CDS.2986 and ERR2221109.contigs.RAST.CDS.3736 and (ERR2221109.contigs.RAST.CDS.6247 or ERR2221109.contigs.RAST.CDS.5134) and ERR2221109.contigs.RAST.CDS.1269 and ERR2221109.contigs.RAST.CDS.3713 and ERR2221109.contigs.RAST.CDS.3742 and ERR2221109.contigs.RAST.CDS.3709 and ERR2221109.contigs.RAST.CDS.615 and ERR2221109.contigs.RAST.CDS.3735 and ERR2221109.contigs.RAST.CDS.3671 and (ERR2221109.contigs.RAST.CDS.1029 or ERR2221109.contigs.RAST.CDS.6012 or ERR2221109.contigs.RAST.CDS.3293) and ERR2221109.contigs.RAST.CDS.3694 and ERR2221109.contigs.RAST.CDS.3753 and ERR2221109.contigs.RAST.CDS.1216 and ERR2221109.contigs.RAST.CDS.5448 and ERR2221109.contigs.RAST.CDS.5431 and unknown gene and (ERR2221109.contigs.RAST.CDS.488 or ERR2221109.contigs.RAST.CDS.2500) and (ERR2221109.contigs.RAST.CDS.2003 or ERR2221109.contigs.RAST.CDS.3817 or ERR2221109.contigs.RAST.CDS.2425) and ERR2221109.contigs.RAST.CDS.3704 and ERR2221109.contigs.RAST.CDS.3695 and ERR2221109.contigs.RAST.CDS.3718 and ERR2221109.contigs.RAST.CDS.3358.
- → RNA transcription in the cytosol. RNA transcription, encoded by ERR2221109.contigs.RAST.CDS.3691 and (ERR2221109.contigs.RAST.CDS.5876 or ERR2221109.contigs.RAST.CDS.3053) and ERR2221109.contigs.RAST.CDS.6581 and ERR2221109.contigs.RAST.CDS.3024 and ERR2221109.contigs.RAST.CDS.2204 and ERR2221109.contigs.RAST.CDS.3739 and unknown gene and ERR2221109.contigs.RAST.CDS.1236 and ERR2221109.contigs.RAST.CDS.2501 and unknown gene and ERR2221109.contigs.RAST.CDS.5447 and ERR2221109.contigs.RAST.CDS.3738 and ERR2221109.contigs.RAST.CDS.1224.
Boundary reactions, cytosol, leaves the system: 4-Hydroxy-benzyl alcohol; 5-deoxyribose; Hydroquinone.
Boundary reactions, extracellular space, both ways: meso-2,6-Diaminoheptanedioate; L-cysteate(1-); Acetate; Acetaldehyde; N-acetyl-D-glucosamine; L-alanine; L-alanyl-L-aspartate; L-alanyl-L-glutamine; L-alanyl-L-glutamate; L-alanylglycine; L-alanyl-L-histidine; L-alanyl-L-leucine; L-alanyl-L-threonine; L-arabinose; Arabinotriose; Arbutin; L-arginine; Biotin; butanesulfonate; calcium(2+); Cadmium; cellobiose; L-cysteinylglycine; Chloride; Carbon dioxide; Co2+; chromate; cytosine; Cu2+; laurate; Dextrin; 2-deoxy-D-ribose; Ethanolamine; ethanesulfonate; Ethanol; Fe2+; Fe3+; Folate; Formate; D-Fructose; D-Galactose; galactitol; D-Glucosamine; D-glucose; L-glutamine; L-glutamate; Glycyl-L-asparagine; Glycyl-L-aspartate; glycine betaine; Glycerol 3-phosphate; Gly-Cys; Glycyl-L-glutamine; Glycyl-L-glutamate; Glycylleucine; Glycyl-L-methionine; Glycylphenylalanine; Glycylproline; Glycyl-L-tyrosine; proton; Water; hexanesulfonate; Hg2+; Hypoxanthine; L-isoleucine; Isethionic acid; potassium; D-lactate; L-leucine; Maltose; Maltohexaose; maltotriose; D-Mannose; Melibiose; D-Methionine; L-methionine; L-methionyl-L-alanine; L-methionine-R-sulfoxide; L-Methionine Sulfoxide; magnesium; Mn2+; D-Mannitol; 3-(n-Morpholino)Propanesulfonic Acid; Menaquinone 7; methanesulfonate; Sodium; Nicotinate; Ammonium; Nitrate; O2; octadecanoate (n-C18:0); Ornithine; Lead; L-phenylalanine; Protoheme; hydrogenphosphate; (R)-Pantothenate; Diphosphate; L-proline; Putrescine; D-ribose; Riboflavin; Salicin; D-glucitol; L-serine; Siroheme; sulfate; Spermidine; Succinate; Sucrose; sulfoacetate; Taurine; Thiamin; Trehalose; tetradecanoate (n-C14:0); L-tyrosine; uracil; L-valine; aldehydo-D-xylose; Zinc.
Boundary reactions, cytosol, both ways: Produced biomass; Peptidoglycan polymer (n-1 subunits).

Subsystem: Exchange/demand reaction